One subsystem of AGORA2 Campylobacter jejuni subsp jejuni 55037, a genome-scale metabolic model of Campylobacter jejuni subsp jejuni 55037, version 2.01: 29 reactions and 23 genes.

- chorismate + L-glutamine → 4-amino-4-deoxychorismate + L-glutamate in the cytosol. 4-amino-4-deoxychorismate synthase (EC 2.6.1.85), encoded by 889218.3.735_21.peg or 889218.3.736_22.peg. MetaNetX MNXR30623.
- 4-amino-4-deoxychorismate → 4-Aminobenzoate + H+ + Pyruvate in the cytosol. 4-aminobenzoate synthase (EC 4.1.3.38), encoded by 889218.3.736_22.peg. MetaNetX MNXR467.
- 2-Amino-4-hydroxy-6-hydroxymethyl-7,8-dihydropteridine + 4-Aminobenzoate → Dihydropteroate + H2O in the cytosol. dihydropteroate synthase (EC 2.5.1.15), encoded by (CJE12_RS08275 or WP_002876659.1) or WP_002865918.1. MetaNetX MNXR1587.
- ATP + Dihydropteroate + L-glutamate → ADP + 7,8-Dihydrofolate + H+ + phosphate in the cytosol. dihydrofolate synthase (EC 6.3.2.12), encoded by 889218.3.1252_11_19.peg. MetaNetX MNXR32670.
- 7,8-Dihydrofolate + NADP+ ⇌ Folate + NADPH in the cytosol. dihydrofolate reductase (EC 1.5.1.3), encoded by CJE12_RS08275. MetaNetX MNXR2269.
- 7,8-Dihydrofolate + H+ + NADPH ⇌ NADP+ + 5,6,7,8-Tetrahydrofolate in the cytosol. Dihydrofolate Reductase (EC 1.5.1.3), encoded by 889218.3.4_13.peg. Rhea 15012; KEGG R00939; MetaNetX MNXR97401.
- 5-formyltetrahydrofolate(2-) + L-glutamate ⇌ H+ + N-Formyl-L-glutamate + 5,6,7,8-Tetrahydrofolate in the cytosol. 5-Formyltetrahydrofolate:L-glutamate N-formiminotransferase, encoded by CJE12_RS06215 or WP_002866723.1.
- ATP + L-glutamate + 5,6,7,8-Tetrahydrofolate → ADP + H+ + phosphate + Tetrahydrofolyl-[Glu](2) in the cytosol. TetrahydrofolateL-glutamate gamma-ligase (ADP-forming) (EC 6.3.2.17), encoded by 889218.3.1252_11_19.peg. MetaNetX MNXR82872.
- 5-Formiminotetrahydrofolate + L-glutamate ⇌ N-Formimidoyl-L-glutamate + H+ + 5,6,7,8-Tetrahydrofolate in the cytosol. Glutamate formiminotransferase (EC 2.1.2.5) @ Glutamate formyltransferase, encoded by CJE12_RS06215 or WP_002866723.1. MetaNetX MNXR32839.
- Glycine + NAD+ + 5,6,7,8-Tetrahydrofolate → CO2 + 5,10-Methylenetetrahydrofolate + NADH + Ammonium in the cytosol. Glycine Cleavage System (EC 2.1.2.10), encoded by WP_002866343.1 or CJE12_RS04830. MetaNetX MNXR83036.
- 5-Methyltetrahydrofolate + NADP+ ⇌ 2 H+ + 5,10-Methylenetetrahydrofolate + NADPH in the cytosol. methylenetetrahydrofolate reductase NADPH2 (EC 1.5.1.20), encoded by CJE12_RS05305. MetaNetX MNXR3645.
- 5,10-Methylenetetrahydrofolate + NADP+ ⇌ 5,10-Methenyltetrahydrofolate + NADPH in the cytosol. Methylenetetrahydrofolate Dehydrogenase (NADP) (EC 1.5.1.5), encoded by CJE12_RS04590 and CJE12_RS04590. Rhea 22815; KEGG R01220; MetaNetX MNXR101749.
- 5-formyltetrahydrofolate(2-) + H+ ⇌ H2O + 5,10-Methenyltetrahydrofolate in the cytosol. aminomethyltransferase, encoded by WP_002866343.1 or CJE12_RS04830. MetaNetX MNXR2272.
- H2O + 5,10-Methenyltetrahydrofolate ⇌ 10-Formyltetrahydrofolate + H+ in the cytosol. Methenyltetrahydrofolate Cyclohydrolase (EC 3.5.4.9), encoded by CJE12_RS04590 and CJE12_RS04590. Rhea 23703; KEGG R01655; MetaNetX MNXR101748.
- 10-Formyltetrahydrofolate + ATP + 4 L-glutamate → 10-formyltetrahydrofolate-[Glu](5) + ADP + 3 H2O + H+ + phosphate in the cytosol. Folylpolyglutamate Synthetase (10Fthf) (EC 6.3.2.17), encoded by CJE12_RS01990 and CJE12_RS01990. MetaNetX MNXR81305.
- 10-Formyltetrahydrofolate + H2O → Formate + H+ + 5,6,7,8-Tetrahydrofolate in the cytosol. formyltetrahydrofolate deformylase (EC 3.5.1.10), encoded by CJE12_RS06510 or WP_002866915.1. MetaNetX MNXR2317.
- ATP + 7,8-Dihydrofolate + Formate ⇌ 10-Formyldihydrofolate + ADP + phosphate in the cytosol. Formate:dihydrofolate ligase (ADP-forming), encoded by WP_002779268.1.
- N2-Formyl-N1-(5-phospho-D-ribosyl)glycinamide + 2 H+ + 5,6,7,8-Tetrahydrofolate ⇌ N1-(5-Phospho-D-ribosyl)glycinamide + H2O + 5,10-Methenyltetrahydrofolate in the cytosol. rxn03005, encoded by CJE12_RS04830 or WP_002866343.1.
- 2-Amino-4-hydroxy-6-hydroxymethyl-7,8-dihydropteridine diphosphate + 4-Aminobenzoate → Dihydropteroate + Diphosphate in the cytosol. dihydropteroate synthase (EC 2.5.1.15), encoded by 889218.3.4_13.peg. MetaNetX MNXR69004.
- meso-2,6-Diaminoheptanedioate + H2O + NADP+ ⇌ H+ + L-2-Amino-6-oxopimelate + NADPH + Ammonium in the cytosol. Meso-diaminopimelate D-dehydrogenase (EC 1.4.1.16), encoded by 889218.3.224.peg. MetaNetX MNXR93769.
- 7,8-dihydroneopterin 3-triphosphate(4-) + H2O → Dihydroneopterin monophosphate + H+ + Diphosphate in the cytosol. Dihydroneopterin triphosphate pyrophosphatase (EC 3.6.1.-), no gene assigned. MetaNetX MNXR1717.
- Dihydroneopterin monophosphate + H2O → Dihydroneopterin + phosphate in the cytosol. Dihydroneopterin monophosphate dephosphorylase (EC 3.6.1.-), no gene assigned. MetaNetX MNXR1716.
- Dihydroneopterin → 2-Amino-4-hydroxy-6-hydroxymethyl-7,8-dihydropteridine + glycolaldehyde in the cytosol. dihydroneopterin aldolase (EC 4.1.2.25), encoded by 889218.3.266_7.peg. MetaNetX MNXR1567.
- 2-Amino-4-hydroxy-6-hydroxymethyl-7,8-dihydropteridine + ATP → 2-Amino-4-hydroxy-6-hydroxymethyl-7,8-dihydropteridine diphosphate + AMP + H+ in the cytosol. 2-amino-4-hydroxy-6-hydroxymethyldihydropteridine diphosphokinase (EC 2.7.6.3), encoded by 889218.3.276.peg. MetaNetX MNXR55638.
- 5-formyltetrahydrofolate(2-) + ATP → ADP + 5,10-Methenyltetrahydrofolate + phosphate in the cytosol. 5-Formethyltetrahydrofolate Cyclo-Ligase (EC 6.3.3.2), encoded by CJE12_RS05335 or WP_002860439.1. Rhea 10491; KEGG R02301; MetaNetX MNXR99668.
- GTP + H2O → Formamidopyrimidine nucleoside triphosphate in the cytosol. GTP 7, 8-8, 9-Dihydrolase (EC 3.5.4.16), encoded by CJE12_RS04865. MetaNetX MNXR2834.
- Formamidopyrimidine nucleoside triphosphate + H2O → 2,5-Diaminopyrimidine nucleoside triphosphate + Formate + H+ in the cytosol. Formamidopyrimidine Nucleoside Triphosphate 7, 8-8, 9-Dihydrolase (EC 3.5.4.16), encoded by CJE12_RS04865. MetaNetX MNXR85297.
- 2,5-Diaminopyrimidine nucleoside triphosphate → 2,5-Diamino-6-(5-triphosphoryl-3,4-trihydroxy-2-oxopentyl)- amino-4-oxopyrimidine in the cytosol. GTP 7, 8-8, 9-Dihydrolase (EC 3.5.4.16), encoded by CJE12_RS04865. MetaNetX MNXR74388.
- 7,8-dihydroneopterin 3-triphosphate(4-) + H2O → 2,5-Diamino-6-(5-triphosphoryl-3,4-trihydroxy-2-oxopentyl)- amino-4-oxopyrimidine in the cytosol. 2-Amino-4-Hydroxy-6- (Erythro-1, 2, 3-Trihydroxypropyl) Dihydropteridine Triphosphate 7, 8-8, 9-Dihydrolase (EC 3.5.4.16), encoded by CJE12_RS04865. MetaNetX MNXR74304.

Subsystem: Folate metabolism